One subsystem of 166486.0 (lanl/friendlyNets), a genome-scale metabolic model of Roseburia intestinalis: 12 reactions and 14 genes.
The model file names no subsystems; reactions are grouped by the subsystem or pathway that their identifiers have in BiGG, VMH, KEGG or MetaCyc, so a group may be only a fragment of its pathway.

reaction | equation | compartment | EC | gene rule | PMID
ATP:2-dehydro-3-deoxy-D-gluconate 6-phosphotransferase | ATP + 2-keto-3-deoxygluconate → ADP + H+ + 2-Keto-3-deoxy-6-phosphogluconate | cytosol | 2.7.1.178, 2.7.1.45 | UQT29768.1 or UQT29767.1 | -
2-dehydro-3-deoxy-D-gluconate-6-phosphate D-glyceraldehyde-3-phosphate-lyase | 2-Keto-3-deoxy-6-phosphogluconate ⇌ Pyruvate + Glyceraldehyde3-phosphate | cytosol | 4.1.2.-, 4.1.2.14 | UQT31569.1 | -
sedoheptulose-7-phosphate:D-glyceraldehyde-3-phosphate glyceronetransferase | Sedoheptulose7-phosphate + Glyceraldehyde3-phosphate ⇌ D-fructose-6-phosphate + D-Erythrose4-phosphate | cytosol | 2.2.1.2 | UQT31814.1 | -
Sedoheptulose-7-phosphate:D-glyceraldehyde-3-phosphate glycolaldehyde transferase | Glyceraldehyde3-phosphate + Sedoheptulose7-phosphate ⇌ ribose-5-phosphate + D-Xylulose5-phosphate | cytosol | 2.2.1.1 | UQT30822.1 or UQT31816.1 or UQT31815.1 or UQT30821.1 | -
D-ribose-5-phosphate aldose-ketose-isomerase | ribose-5-phosphate ⇌ D-Ribulose5-phosphate | cytosol | 5.3.1.6 | UQT31955.1 | -
D-Ribulose-5-phosphate 3-epimerase | D-Ribulose5-phosphate ⇌ D-Xylulose5-phosphate | cytosol | 5.1.3.1 | UQT31946.1 | -
D-Xylulose 5-phosphate D-glyceraldehyde-3-phosphate-lyase (adding phosphate; acetyl-phosphate-forming) | Phosphate + D-Xylulose5-phosphate → H2O + Glyceraldehyde3-phosphate + Acetylphosphate | cytosol | 4.1.2.22, 4.1.2.9 | UQT29964.1 | -
TRANSALDOL-RXN | Glyceraldehyde3-phosphate + Sedoheptulose7-phosphate → 6-O-phosphonato-beta-D-fructofuranose + D-Erythrose4-phosphate | cytosol | 2.2.1.2 | - | -
ATP:D-ribose-5-phosphate diphosphotransferase | ATP + ribose-5-phosphate ⇌ AMP + H+ + PRPP | cytosol | 2.7.6.1 | UQT30047.1 | -
D-Ribose 1,5-phosphomutase | Ribose 1-phosphate ⇌ ribose-5-phosphate | cytosol | 5.4.2.2, 5.4.2.7 | UQT32177.1 | -
6-Phospho-D-glucono-1,5-lactone lactonohydrolase | 6-phospho-D-glucono-1-5-lactone + H2O → 6-Phospho-D-gluconate + H+ | cytosol | 3.1.1.31 | UQT29644.1 | -
2-Deoxy-D-ribose 1-phosphate 1,5-phosphomutase | deoxyribose-1-phosphate ⇌ deoxyribose-5-phosphate | cytosol | 5.4.2.7 | UQT32177.1 | -

Subsystem: Pentose phosphate pathway